Metabolic pathways - Thiothrix winogradskyi (part 7 of 7)
KEGG pathway twn01100
Organism: Thiothrix winogradskyi (Prokaryotes > Bacteria > other Gammaproteobacteria > Thiothrix)
Projected from a reference pathway through KEGG orthologs, so not all of it need apply to this organism.

Further reactions:
  Pyridoxal phosphate <=> Pyridoxamine phosphate. Pyridoxamine phosphate + H2O + Oxygen <=> Pyridoxal phosphate + Ammonia + Hydrogen peroxide (R00277, EC 1.4.3.5). Catalysed by pyridoxamine 5'-phosphate oxidase: pdxH.
  Thymine <=> Thymidine. Thymidine + Orthophosphate <=> Thymine + 2-Deoxy-D-ribose 1-phosphate (R01570, EC 2.4.2.2). Catalysed by purine/pyrimidine-nucleoside phosphorylase: L2Y54_17655.
  dTTP <=> dTMP. dTTP + H2O <=> dTMP + Diphosphate (R11323, EC 3.6.1.9, 3.6.1.-). Catalysed by nucleoside triphosphate diphosphatase: mazG; nucleoside triphosphate pyrophosphatase: L2Y54_17685.
  Thymidine <=> dTMP. dTMP + H2O <=> Thymidine + Orthophosphate (R01569, EC 3.1.3.5). Catalysed by 5'/3'-nucleotidase: surE; 5'-nucleotidase / UDP-sugar diphosphatase: L2Y54_12785.
  3-Hydroxypimeloyl-CoA <=> 3-Oxopimeloyl-CoA. 3-Hydroxypimeloyl-CoA + NAD+ <=> 3-Oxopimeloyl-CoA + NADH + H+ (R05305, EC 1.1.1.35). Catalysed by 3-hydroxyacyl-CoA dehydrogenase: L2Y54_01380.
  3-Oxopimeloyl-CoA <=> Glutaryl-CoA. 3-Oxopimeloyl-CoA + CoA <=> Glutaryl-CoA + Acetyl-CoA (R05586, EC 2.3.1.16). Catalysed by acetyl-CoA acyltransferase: L2Y54_01375.
  Biotin <=> Biotinyl-5'-AMP. ATP + Biotin <=> Diphosphate + Biotinyl-5'-AMP (R01074, EC 6.3.4.15). Catalysed by BirA family transcriptional regulator, biotin operon repressor / biotin---[acetyl-CoA-carboxylase] ligase: L2Y54_09260.
  Biotinyl-5'-AMP <=> Holo-[carboxylase]. Biotinyl-5'-AMP + Apo-[carboxylase] <=> AMP + Holo-[carboxylase] (R05145, EC 6.3.4.15). Catalysed by BirA family transcriptional regulator, biotin operon repressor / biotin---[acetyl-CoA-carboxylase] ligase: L2Y54_09260.
  Urea <=> HCO3-. Urea + 2 H2O <=> HCO3- + 2 Ammonia (R13420, EC 3.5.1.5). Catalysed by urease subunit alpha: ureC (L2Y54_02435); urease subunit beta: L2Y54_02440; urease subunit gamma: ureA (L2Y54_02445).
  HCO3- <=> CO2. HCO3- + H+ <=> CO2 + H2O (R10092, EC 4.2.1.1). Catalysed by carbonic anhydrase: L2Y54_01025.
  Maltose <=> D-Glucose. Amylose + n D-Glucose <=> n Maltose (R05196, EC 2.4.1.25). Catalysed by 4-alpha-glucanotransferase: malQ.
  S-Adenosyl-L-homocysteine <=> S-Inosyl-L-homocysteine. S-Adenosyl-L-homocysteine + H2O <=> S-Inosyl-L-homocysteine + Ammonia (R00193, EC 3.5.4.28). Catalysed by 5-methylthioadenosine/S-adenosylhomocysteine deaminase: L2Y54_18250.
  7,8-Dihydrobiopterin <=> Biopterin. 7,8-Dihydrobiopterin + NADP+ <=> Biopterin + NADPH + H+ (R12644, EC 1.5.1.33). Catalysed by pteridine reductase: L2Y54_20935.
  Tetrahydrobiopterin <=> Biopterin. Tetrahydrobiopterin + 2 NADP+ <=> Biopterin + 2 NADPH + 2 H+ (R01812, EC 1.5.1.33). Catalysed by pteridine reductase: L2Y54_20935.
  4a-Hydroxytetrahydrobiopterin <=> Dihydrobiopterin. 4a-Hydroxytetrahydrobiopterin <=> Dihydrobiopterin + H2O (R04734, EC 4.2.1.96). Catalysed by 4a-hydroxytetrahydrobiopterin dehydratase: L2Y54_15070.
  Tetrahydrobiopterin <=> 7,8-Dihydrobiopterin. Tetrahydrobiopterin + NADP+ <=> 7,8-Dihydrobiopterin + NADPH + H+ (R11765, EC 1.5.1.3, 1.5.1.33). Catalysed by dihydrofolate reductase: folA; pteridine reductase: L2Y54_20935.
  O-Acetyl-L-serine <=> S-Sulfo-L-cysteine. O-Acetyl-L-serine + Thiosulfate <=> S-Sulfo-L-cysteine + Acetate (R03132, EC 2.5.1.144). Catalysed by S-sulfo-L-cysteine synthase (O-acetyl-L-serine-dependent): cysM (L2Y54_18610).
  Tyramine <=> 4-Hydroxyphenylacetaldehyde. Tyramine + H2O + Oxygen <=> 4-Hydroxyphenylacetaldehyde + Ammonia + Hydrogen peroxide (R02382, EC 1.4.3.21). Catalysed by primary-amine oxidase: L2Y54_07175.
  1,3-Diaminopropane <=> 3-Aminopropanal. 1,3-Diaminopropane + Oxygen + H2O <=> 3-Aminopropanal + Ammonia + Hydrogen peroxide (R03139, EC 1.4.3.21). Catalysed by primary-amine oxidase: L2Y54_07175.
  Reduced FMN <=> Prenylated FMNH2. Dimethylallyl phosphate + Reduced FMN <=> Prenylated FMNH2 + Orthophosphate (R11225, EC 2.5.1.129). Catalysed by flavin prenyltransferase: L2Y54_09225.
  Dopamine <=> 3,4-Dihydroxyphenylacetaldehyde. Dopamine + H2O + Oxygen <=> 3,4-Dihydroxyphenylacetaldehyde + Ammonia + Hydrogen peroxide (R04300, EC 1.4.3.21). Catalysed by primary-amine oxidase: L2Y54_07175.
  5-Oxoproline <=> L-Glutamate. ATP + 5-Oxoproline + 2 H2O <=> ADP + Orthophosphate + L-Glutamate (R00251, EC 3.5.2.9). Catalysed by 5-oxoprolinase (ATP-hydrolysing): L2Y54_13095.
  Propanoate <=> Propanoyl-CoA. ATP + Propanoate + CoA <=> AMP + Diphosphate + Propanoyl-CoA (R00925, EC 6.2.1.1, 6.2.1.17). Catalysed by acetyl-CoA synthetase: acs; propionyl-CoA synthetase: L2Y54_14070.
  Propanoate <=> Propanoyl phosphate. ATP + Propanoate <=> ADP + Propanoyl phosphate (R01353, EC 2.7.2.1). Catalysed by acetate kinase: L2Y54_12395.
  D-Tagatose 6-phosphate <=> D-Tagatose 1,6-bisphosphate. D-Tagatose 6-phosphate + ATP <=> D-Tagatose 1,6-bisphosphate + ADP (R03236, EC 2.7.1.11). Catalysed by ATP-dependent phosphofructokinase / diphosphate-dependent phosphofructokinase: L2Y54_05810.
  myo-Inositol 4-phosphate <=> myo-Inositol. myo-Inositol 4-phosphate + H2O <=> myo-Inositol + Orthophosphate (R01186, EC 3.1.3.25). Catalysed by myo-inositol-1(or 4)-monophosphatase: L2Y54_08875, L2Y54_17805.
  N-Carbamoylputrescine <=> Putrescine. N-Carbamoylputrescine + H2O <=> Putrescine + CO2 + Ammonia (R01152, EC 3.5.1.53). Catalysed by N-carbamoylputrescine amidase: L2Y54_15590.
  N-Methylputrescine <=> 1-Methylpyrrolinium. N-Methylputrescine + Oxygen + H+ <=> 1-Methylpyrrolinium + Hydrogen peroxide + Ammonia (R04027, EC 1.4.3.21). Catalysed by primary-amine oxidase: L2Y54_07175.
  3'-Phosphoadenylyl sulfate <=> Adenylyl sulfate. 3'-Phosphoadenylyl sulfate + H2O <=> Adenylyl sulfate + Orthophosphate (R00508, EC 3.1.3.7). Catalysed by 3'(2'), 5'-bisphosphate nucleotidase: cysQ (L2Y54_01085).
  sn-Glycerol 3-phosphate <=> Glycerone phosphate. sn-Glycerol 3-phosphate + NAD+ <=> Glycerone phosphate + NADH + H+ (R00842, EC 1.1.1.94). Catalysed by glycerol-3-phosphate dehydrogenase (NAD(P)+): L2Y54_04880.
  sn-Glycerol 3-phosphate <=> Glycerone phosphate. sn-Glycerol 3-phosphate + NADP+ <=> Glycerone phosphate + NADPH + H+ (R00844, EC 1.1.1.94). Catalysed by glycerol-3-phosphate dehydrogenase (NAD(P)+): L2Y54_04880.
  sn-Glycerol 3-phosphate <=> Glycerone phosphate. sn-Glycerol 3-phosphate + FAD <=> Glycerone phosphate + FADH2 (R00848, EC 1.1.5.3). Catalysed by glycerol-3-phosphate dehydrogenase subunit C: L2Y54_04920.
  sn-Glycerol 3-phosphate <=> 1-Acyl-sn-glycerol 3-phosphate. Acyl phosphate + sn-Glycerol 3-phosphate <=> 1-Acyl-sn-glycerol 3-phosphate + Orthophosphate (R12241, EC 2.3.1.275). Catalysed by acyl phosphate:glycerol-3-phosphate acyltransferase: plsY (L2Y54_14030).
  1,2-Diacyl-sn-glycerol <=> Phosphatidate. ATP + 1,2-Diacyl-sn-glycerol <=> ADP + Phosphatidate (R02240, EC 2.7.1.107). Catalysed by diacylglycerol kinase (ATP): L2Y54_16320.
  1,2-Diacyl-sn-glycerol <=> 1,2-Diacyl-3-alpha-D-glucosyl-sn-glycerol. UDP-glucose + 1,2-Diacyl-sn-glycerol <=> UDP + 1,2-Diacyl-3-alpha-D-glucosyl-sn-glycerol (R10850, EC 2.4.1.337). Catalysed by 1,2-diacylglycerol 3-alpha-glucosyltransferase: L2Y54_12795.
  3-(Methylthio)propanoate <=> 1,2-Dihydroxy-5-(methylthio)pent-1-en-3-one. 1,2-Dihydroxy-5-(methylthio)pent-1-en-3-one + Oxygen <=> 3-(Methylthio)propanoate + Formate + CO (R07363, EC 1.13.11.53). Catalysed by 1,2-dihydroxy-3-keto-5-methylthiopentene dioxygenase: L2Y54_04815.
  CDP-diacylglycerol <=> Phosphatidylglycerophosphate. CDP-diacylglycerol + sn-Glycerol 3-phosphate <=> CMP + Phosphatidylglycerophosphate (R01801, EC 2.7.8.5). Catalysed by CDP-diacylglycerol---glycerol-3-phosphate 3-phosphatidyltransferase: pgsA (L2Y54_12430).
  Phosphatidylglycerophosphate <=> Phosphatidylglycerol. Phosphatidylglycerophosphate + H2O <=> Phosphatidylglycerol + Orthophosphate (R02029, EC 3.1.3.27). Catalysed by phosphatidylglycerophosphatase A: L2Y54_18760.
  CDP-diacylglycerol + Phosphatidylglycerol <=> Cardiolipin. Phosphatidylglycerol + CDP-diacylglycerol <=> Cardiolipin + CMP (R02030, EC 2.7.8.41). Catalysed by cardiolipin synthase (CMP-forming): L2Y54_12205.
  Cardiolipin <=> Phosphatidylglycerol. 2 Phosphatidylglycerol <=> Cardiolipin + Glycerol (R07390, EC 2.7.8.-). Catalysed by cardiolipin synthase A/B: cls (L2Y54_19780).
  D-Glucose 6-phosphate <=> D-Glucose. ATP + D-Glucose <=> ADP + D-Glucose 6-phosphate (R00299, EC 2.7.1.2). Catalysed by glucokinase: glk.
  D-Glucose 6-phosphate <=> D-Fructose 6-phosphate (R00771, EC 5.3.1.9). Catalysed by glucose-6-phosphate isomerase: pgi.
  Glutathione <=> Cys-Gly. Glutathione + H2O <=> Cys-Gly + L-Glutamate (R00494, EC 3.4.19.13). Catalysed by gamma-glutamyltranspeptidase / glutathione hydrolase: ggt (L2Y54_08020).
  Cys-Gly <=> Glycine + L-Cysteine. Cys-Gly + H2O <=> L-Cysteine + Glycine (R00899, EC 3.4.11.1, 3.4.11.2). Catalysed by leucyl aminopeptidase: L2Y54_14215, L2Y54_17105; aminopeptidase N: pepN (L2Y54_13985).
  Glutathione <=> (5-L-Glutamyl)-L-amino acid. Glutathione + L-Amino acid <=> Cys-Gly + (5-L-Glutamyl)-L-amino acid (R01262, EC 2.3.2.2). Catalysed by gamma-glutamyltranspeptidase / glutathione hydrolase: ggt.
  Glutathione <=> R-S-Glutathione. RX + Glutathione <=> Halide + R-S-Glutathione (R03522, EC 2.5.1.18). Catalysed by glutathione S-transferase: L2Y54_06190.
  R-S-Glutathione <=> R-S-Cysteinylglycine. R-S-Glutathione + H2O <=> R-S-Cysteinylglycine + L-Glutamate (R03916, EC 2.3.2.2). Catalysed by gamma-glutamyltranspeptidase / glutathione hydrolase: ggt.
  R-S-Cysteinylglycine <=> S-Substituted L-cysteine. R-S-Cysteinylglycine + H2O <=> S-Substituted L-cysteine + Glycine (R04951, EC 3.4.11.1, 3.4.11.2). Catalysed by leucyl aminopeptidase: L2Y54_14215, L2Y54_17105; aminopeptidase N: pepN.
  Glutathione disulfide <=> Glutathione. 2 Glutathione + NADP+ <=> Glutathione disulfide + NADPH + H+ (R00115, EC 1.8.1.7). Catalysed by glutathione reductase (NADPH): gorA (L2Y54_00765).
  Glutathione disulfide <=> Glutathione. Hydrogen peroxide + 2 Glutathione <=> Glutathione disulfide + 2 H2O (R00274, EC 1.11.1.9). Catalysed by glutathione peroxidase: L2Y54_15580.
  Glutathione disulfide <=> Glutathione. 2 Glutathione + ROOH <=> Glutathione disulfide + H2O + ROH (R12578, EC 1.11.1.27). Catalysed by glutathione-dependent peroxiredoxin: L2Y54_00770.
  Peptide <=> L-Proline. Peptide + H2O <=> L-Proline + Peptide (R00135, EC 3.4.11.5). Catalysed by proline iminopeptidase: pip (L2Y54_01750).
  Trithionate <=> HSO3-. Trithionate + HO- + NAD+ + 2 H2O <=> 3 HSO3- + NADH + H+ (R00295, EC 1.8.1.22). Catalysed by dissimilatory sulfite reductase alpha subunit: dsrA; dissimilatory sulfite reductase beta subunit: dsrB; dissimilatory sulfite reductase flavoprotein subunit: L2Y54_11530.
  ITP <=> IMP. ITP + H2O <=> IMP + Diphosphate (R00720, EC 3.6.1.66). Catalysed by XTP/dITP diphosphohydrolase: rdgB; nucleoside triphosphate diphosphatase: mazG.
  ITP <=> IDP. ATP + IDP <=> ADP + ITP (R00722, EC 2.7.4.6). Catalysed by nucleoside-diphosphate kinase: ndk.
  Ethanol <=> Acetaldehyde. Ethanol + NADP+ <=> Acetaldehyde + NADPH + H+ (R00746, EC 1.1.1.2). Catalysed by alcohol dehydrogenase (NADP+): L2Y54_13500.
  Sucrose 6'-phosphate <=> UDP-glucose. UDP-glucose + D-Fructose 6-phosphate <=> UDP + Sucrose 6'-phosphate (R00766, EC 2.4.1.14). Catalysed by sucrose-phosphate synthase: L2Y54_08615.
  ADP-ribose <=> D-Ribose 5-phosphate. ADP-ribose + H2O <=> AMP + D-Ribose 5-phosphate (R01054, EC 3.6.1.13, 3.6.1.-). Catalysed by ADP-ribose diphosphatase: L2Y54_00285; ADP compounds hydrolase: nudE (L2Y54_01080).
  O-Acetyl-L-homoserine <=> L-Homocysteine. O-Acetyl-L-homoserine + Hydrogen sulfide <=> L-Homocysteine + Acetate (R01287, EC 2.5.1.49). Catalysed by O-acetylhomoserine (thiol)-lyase: L2Y54_06880.
  Acyl-[acyl-carrier protein] <=> trans-2,3-Dehydroacyl-[acyl-carrier protein]. Acyl-[acyl-carrier protein] + NADP+ <=> trans-2,3-Dehydroacyl-[acyl-carrier protein] + NADPH + H+ (R01404, EC 1.3.1.10). Catalysed by enoyl-[acyl-carrier protein] reductase I: L2Y54_20870.
  Cob(I)alamin <=> Cobamide coenzyme. ATP + Cob(I)alamin <=> Triphosphate + Cobamide coenzyme (R01492, EC 2.5.1.17). Catalysed by cob(I)alamin adenosyltransferase: cobO.
  Deoxycytidine <=> dCMP. dCMP + H2O <=> Deoxycytidine + Orthophosphate (R01664, EC 3.1.3.5). Catalysed by 5'/3'-nucleotidase: surE; 5'-nucleotidase / UDP-sugar diphosphatase: L2Y54_12785.
  Pyridoxal <=> Pyridoxamine. Pyridoxamine + H2O + Oxygen <=> Pyridoxal + Ammonia + Hydrogen peroxide (R01710, EC 1.4.3.5). Catalysed by pyridoxamine 5'-phosphate oxidase: pdxH.
  Pyridoxal <=> Pyridoxine. Pyridoxine + Oxygen <=> Pyridoxal + Hydrogen peroxide (R01711, EC 1.4.3.5). Catalysed by pyridoxamine 5'-phosphate oxidase: pdxH.
  (R)-S-Lactoylglutathione <=> (R)-Lactate. (R)-S-Lactoylglutathione + H2O <=> Glutathione + (R)-Lactate (R01736, EC 3.1.2.6). Catalysed by hydroxyacylglutathione hydrolase: gloB (L2Y54_01635), L2Y54_03695.
  O-Acetyl-L-homoserine <=> L-Homoserine. Acetyl-CoA + L-Homoserine <=> CoA + O-Acetyl-L-homoserine (R01776, EC 2.3.1.31). Catalysed by homoserine O-succinyltransferase/O-acetyltransferase: L2Y54_15150.
  O-Acetyl-L-homoserine <=> L-Homocysteine. O-Acetyl-L-homoserine + Thiosulfate + Thioredoxin + H+ <=> L-Homocysteine + Sulfite + Thioredoxin disulfide + Acetate (R02026). Catalysed by O-acetylhomoserine (thiol)-lyase: L2Y54_06880.
  Nicotinamide-beta-riboside <=> Nicotinamide D-ribonucleotide. Nicotinamide D-ribonucleotide + H2O <=> Nicotinamide-beta-riboside + Orthophosphate (R02323, EC 3.1.3.5). Catalysed by 5'/3'-nucleotidase: surE; 5'-nucleotidase / UDP-sugar diphosphatase: L2Y54_12785.
  Nicotinamide D-ribonucleotide <=> NAD+. NAD+ + H2O <=> AMP + Nicotinamide D-ribonucleotide (R00103, EC 3.6.1.9). Catalysed by nucleoside triphosphate diphosphatase: mazG.
  Nicotinamide D-ribonucleotide <=> NAD+. ATP + Nicotinamide D-ribonucleotide <=> Diphosphate + NAD+ (R00137, EC 2.7.7.1, 2.7.7.18). Catalysed by nicotinate-nucleotide adenylyltransferase: nadD; bifunctional NMN adenylyltransferase/nudix hydrolase: L2Y54_05195.
  Nicotinamide D-ribonucleotide <=> Nicotinamide. Nicotinamide D-ribonucleotide + Diphosphate <=> Nicotinamide + 5-Phospho-alpha-D-ribose 1-diphosphate (R01271, EC 2.4.2.12). Catalysed by nicotinamide phosphoribosyltransferase: L2Y54_05190.
  Nicotinamide D-ribonucleotide <=> Nicotinate D-ribonucleotide. Nicotinamide D-ribonucleotide + H2O <=> Nicotinate D-ribonucleotide + Ammonia (R02322, EC 3.5.1.42). Catalysed by nicotinamide-nucleotide amidase: pncC (L2Y54_15265).
  Deoxyuridine <=> dUMP. dUMP + H2O <=> Deoxyuridine + Orthophosphate (R02102, EC 3.1.3.5). Catalysed by 5'/3'-nucleotidase: surE; 5'-nucleotidase / UDP-sugar diphosphatase: L2Y54_12785.
  (R)-S-Lactoylglutathione <=> Methylglyoxal. (R)-S-Lactoylglutathione <=> Glutathione + Methylglyoxal (R02530, EC 4.4.1.5). Catalysed by lactoylglutathione lyase: gloA (L2Y54_02150).
  beta-D-Fructose 6-phosphate <=> alpha-D-Glucose 6-phosphate. alpha-D-Glucose 6-phosphate <=> beta-D-Fructose 6-phosphate (R02740, EC 5.3.1.9). Catalysed by glucose-6-phosphate isomerase: pgi.
  3-Oxoacyl-[acyl-carrier protein] <=> (3R)-3-Hydroxyacyl-[acyl-carrier protein]. (3R)-3-Hydroxyacyl-[acyl-carrier protein] + NADP+ <=> 3-Oxoacyl-[acyl-carrier protein] + NADPH + H+ (R02767, EC 1.1.1.100). Catalysed by 3-oxoacyl-[acyl-carrier protein] reductase: L2Y54_01730, fabG.
  (3R)-3-Hydroxyacyl-[acyl-carrier protein] <=> trans-2,3-Dehydroacyl-[acyl-carrier protein]. (3R)-3-Hydroxyacyl-[acyl-carrier protein] <=> trans-2,3-Dehydroacyl-[acyl-carrier protein] + H2O (R10208, EC 4.2.1.59). Catalysed by 3-hydroxyacyl-[acyl-carrier protein] dehydratase / trans-2-decenoyl-[acyl-carrier protein] isomerase: fabA; 3-hydroxyacyl-[acyl-carrier-protein] dehydratase: fabZ.
  UDP-N-acetylmuramoyl-L-alanine <=> UDP-N-acetylmuramoyl-L-alanyl-D-glutamate. ATP + UDP-N-acetylmuramoyl-L-alanine + D-Glutamate <=> ADP + Orthophosphate + UDP-N-acetylmuramoyl-L-alanyl-D-glutamate (R02783, EC 6.3.2.9). Catalysed by UDP-N-acetylmuramoylalanine--D-glutamate ligase: murD (L2Y54_09075).
  UDP-N-acetylmuramoyl-L-alanyl-gamma-D-glutamyl-L-lysine <=> UDPMurNAc(oyl-L-Ala-D-gamma-Glu-L-Lys-D-Ala-D-Ala). ATP + UDP-N-acetylmuramoyl-L-alanyl-gamma-D-glutamyl-L-lysine + D-Alanyl-D-alanine <=> ADP + Orthophosphate + UDPMurNAc(oyl-L-Ala-D-gamma-Glu-L-Lys-D-Ala-D-Ala) (R04573, EC 6.3.2.10). Catalysed by UDP-N-acetylmuramoyl-tripeptide--D-alanyl-D-alanine ligase: L2Y54_09065.
  UDPMurNAc(oyl-L-Ala-D-gamma-Glu-L-Lys-D-Ala-D-Ala) <=> MurAc(oyl-L-Ala-D-gamma-Glu-L-Lys-D-Ala-D-Ala)-diphospho-undecaprenol. UDPMurNAc(oyl-L-Ala-D-gamma-Glu-L-Lys-D-Ala-D-Ala) + di-trans,poly-cis-Undecaprenyl phosphate <=> UMP + MurAc(oyl-L-Ala-D-gamma-Glu-L-Lys-D-Ala-D-Ala)-diphospho-undecaprenol (R05629, EC 2.7.8.13). Catalysed by phospho-N-acetylmuramoyl-pentapeptide-transferase: mraY.
  MurAc(oyl-L-Ala-D-gamma-Glu-L-Lys-D-Ala-D-Ala)-diphospho-undecaprenol <=> Undecaprenyl-diphospho-N-acetylmuramoyl-(N-acetylglucosamine)-L-alanyl-gamma-D-glutamyl-L-lysyl-D-alanyl-D-alanine. MurAc(oyl-L-Ala-D-gamma-Glu-L-Lys-D-Ala-D-Ala)-diphospho-undecaprenol + UDP-N-acetyl-alpha-D-glucosamine <=> Undecaprenyl-diphospho-N-acetylmuramoyl-(N-acetylglucosamine)-L-alanyl-gamma-D-glutamyl-L-lysyl-D-alanyl-D-alanine + UDP (R05662, EC 2.4.1.227). Catalysed by UDP-N-acetylglucosamine--N-acetylmuramyl-(pentapeptide) pyrophosphoryl-undecaprenol N-acetylglucosamine transferase: murG.
  XTP <=> Xanthosine 5'-phosphate. XTP + H2O <=> Xanthosine 5'-phosphate + Diphosphate (R02720, EC 3.6.1.66). Catalysed by XTP/dITP diphosphohydrolase: rdgB.
  Pantetheine <=> Pantetheine 4'-phosphate. ATP + Pantetheine <=> ADP + Pantetheine 4'-phosphate (R02971, EC 2.7.1.33). Catalysed by type III pantothenate kinase: L2Y54_09265.
  UDP-N-acetylmuramoyl-L-alanine <=> UDP-N-acetylmuramate. ATP + UDP-N-acetylmuramate + L-Alanine <=> ADP + Orthophosphate + UDP-N-acetylmuramoyl-L-alanine (R03193, EC 6.3.2.8). Catalysed by UDP-N-acetylmuramate--alanine ligase: murC (L2Y54_09090).
  3'-AMP <=> Adenosine. 3'-AMP + H2O <=> Adenosine + Orthophosphate (R01562, EC 3.1.3.6). Catalysed by 5'/3'-nucleotidase: surE.
  3'-UMP <=> Uridine. 3'-UMP + H2O <=> Uridine + Orthophosphate (R01877, EC 3.1.3.6). Catalysed by 5'/3'-nucleotidase: surE.
  Carbamate <=> Carbamoyl phosphate. ATP + Carbamate <=> ADP + Carbamoyl phosphate (R01395, EC 6.3.5.5). Catalysed by carbamoyl-phosphate synthase large subunit: carB; carbamoyl-phosphate synthase small subunit: carA.
  Hydrogen selenide <=> Selenophosphoric acid. ATP + Hydrogen selenide + H2O <=> AMP + Selenophosphoric acid + Orthophosphate (R03595, EC 2.7.9.3). Catalysed by selenide, water dikinase: selD (L2Y54_19320).
  Glutaminyl-tRNA <=> L-Glutamine. ATP + L-Glutamine + tRNA(Gln) <=> AMP + Diphosphate + Glutaminyl-tRNA (R03652, EC 6.1.1.18). Catalysed by glutaminyl-tRNA synthetase: L2Y54_16000.
  Aminoacetone <=> Methylglyoxal. Aminoacetone + H2O + Oxygen <=> Methylglyoxal + Ammonia + Hydrogen peroxide (R02529, EC 1.4.3.21). Catalysed by primary-amine oxidase: L2Y54_07175.
  Phylloquinone <=> Phylloquinol. Phylloquinone + NADH + H+ <=> Phylloquinol + NAD+ (R03816, EC 1.6.5.2). Catalysed by NAD(P)H dehydrogenase (quinone): L2Y54_01460; NAD(P)H dehydrogenase (quinone): wrbA.
  Glutaminyl-tRNA <=> L-Glutamyl-tRNA(Gln). Glutaminyl-tRNA + L-Glutamate + Orthophosphate + ADP <=> L-Glutamyl-tRNA(Gln) + L-Glutamine + ATP + H2O (R03905, EC 6.3.5.7). Catalysed by aspartyl-tRNA(Asn)/glutamyl-tRNA(Gln) amidotransferase subunit A: gatA (L2Y54_01495); aspartyl-tRNA(Asn)/glutamyl-tRNA(Gln) amidotransferase subunit B: gatB (L2Y54_01490); aspartyl-tRNA(Asn)/glutamyl-tRNA(Gln) amidotransferase subunit C: gatC (L2Y54_01485).
  3'-CMP <=> Cytidine. 3'-CMP + H2O <=> Cytidine + Orthophosphate (R02370, EC 3.1.3.6). Catalysed by 5'/3'-nucleotidase: surE.
  Phenylpropanoate <=> cis-3-(Carboxy-ethyl)-3,5-cyclo-hexadiene-1,2-diol. Phenylpropanoate + Oxygen + NADH + H+ <=> cis-3-(Carboxy-ethyl)-3,5-cyclo-hexadiene-1,2-diol + NAD+ (R06782, EC 1.14.12.19). Catalysed by 3-phenylpropionate/trans-cinnamate dioxygenase ferredoxin component: L2Y54_01620.
  Selenohomocysteine <=> L-Selenomethionine. Selenohomocysteine + 5-Methyltetrahydropteroyltri-L-glutamate <=> L-Selenomethionine + Tetrahydropteroyltri-L-glutamate (R09365, EC 2.1.1.13). Catalysed by 5-methyltetrahydrofolate--homocysteine methyltransferase: metH.
  L-Selenomethionine <=> Methaneselenol. L-Selenomethionine + H2O <=> Methaneselenol + Ammonia + 2-Oxobutanoate (R04770, EC 4.4.1.11). Catalysed by methionine-gamma-lyase: L2Y54_01215.
  L-Selenomethionine <=> Selenomethionyl-tRNA(Met). ATP + L-Selenomethionine + tRNA(Met) <=> AMP + Diphosphate + Selenomethionyl-tRNA(Met) (R04773, EC 6.1.1.10). Catalysed by methionyl-tRNA synthetase: metG (L2Y54_15120).
  Guanosine 3'-phosphate <=> Guanosine. Guanosine 3'-phosphate + H2O <=> Guanosine + Orthophosphate (R02148, EC 3.1.3.6). Catalysed by 5'/3'-nucleotidase: surE.
  (S)-2-Aminobutanoate <=> 2-Oxobutanoate. (S)-2-Aminobutanoate + 2-Oxoglutarate <=> 2-Oxobutanoate + L-Glutamate (R10991, EC 2.6.1.42). Catalysed by branched-chain amino acid aminotransferase: L2Y54_04985.
  (S)-2-Aminobutanoate <=> gamma-L-Glutamyl-L-2-aminobutyrate. ATP + L-Glutamate + (S)-2-Aminobutanoate <=> ADP + Orthophosphate + gamma-L-Glutamyl-L-2-aminobutyrate (R10993, EC 6.3.2.2). Catalysed by glutamate---cysteine ligase: gshA.
  gamma-L-Glutamyl-L-2-aminobutyrate <=> Ophthalmate. ATP + gamma-L-Glutamyl-L-2-aminobutyrate + Glycine <=> ADP + Orthophosphate + Ophthalmate (R10994, EC 6.3.2.3). Catalysed by glutathione synthase: gshB.
  H. pylori KDO2-lipid IVA <=> Stearoyl-KDO2-lipid IVA. Octadecanoyl-[acyl-carrier protein] + H. pylori KDO2-lipid IVA <=> Stearoyl-KDO2-lipid IVA + Acyl-carrier protein (R12193, EC 2.3.1.-). Catalysed by Kdo2-lipid IVA lauroyltransferase/acyltransferase: lpxL.
  Acyl-[acyl-carrier protein] <=> Acyl phosphate. Acyl-[acyl-carrier protein] + Orthophosphate <=> Acyl phosphate + Acyl-carrier protein (R12240, EC 2.3.1.274). Catalysed by phosphate acyltransferase: plsX (L2Y54_13180).
  Acyl-[acyl-carrier protein] + Malonyl-[acyl-carrier protein] <=> 3-Oxoacyl-[acyl-carrier protein] + CO2 + Acyl-carrier protein (R02768, EC 2.3.1.179). Catalysed by 3-oxoacyl-[acyl-carrier-protein] synthase II: fabF.

Other genes on the map:
  ccoN (L2Y54_16315): cytochrome-c oxidase, cbb3-type subunit I [K00404; EC 7.1.1.9]
  ccoN (L2Y54_19630): cytochrome-c oxidase, cbb3-type subunit I [K00404; EC 7.1.1.9]
  ccoO (L2Y54_16310): cytochrome-c oxidase, cbb3-type subunit II [K00405]
  ccoO (L2Y54_19625): cytochrome-c oxidase, cbb3-type subunit II [K00405]
  ccoP (L2Y54_16300): cytochrome-c oxidase, cbb3-type subunit III [K00406]
  ccoP (L2Y54_19615): cytochrome-c oxidase, cbb3-type subunit III [K00406]
  L2Y54_19620: cbb3-type cytochrome c oxidase subunit 3 [K00407]
  petA (L2Y54_15970): ubiquinol-cytochrome c reductase iron-sulfur subunit [K00411; EC 7.1.1.8]
  petA (L2Y54_19175): ubiquinol-cytochrome c reductase iron-sulfur subunit [K00411; EC 7.1.1.8]
  L2Y54_19170: cytochrome b N-terminal domain-containing protein [K00412]
  L2Y54_19165: cytochrome c1 [K00413]
  L2Y54_16235: fatty acid desaturase [K00507; EC 1.14.19.1]
  atpB (L2Y54_00405): F0F1 ATP synthase subunit A [K02108]
  L2Y54_09310: F0F1 ATP synthase subunit A [K02108]
  L2Y54_00395: F0F1 ATP synthase subunit B [K02109]
  L2Y54_09300: hypothetical protein [K02109]
  atpE (L2Y54_00400): F0F1 ATP synthase subunit C [K02110]
  L2Y54_09305: F0F1 ATP synthase subunit C [K02110]
  atpA (L2Y54_00385): F0F1 ATP synthase subunit alpha [K02111; EC 7.1.2.2, 7.2.2.1]
  L2Y54_09295: alternate F1F0 ATPase, F1 subunit alpha [K02111; EC 7.1.2.2, 7.2.2.1]
  atpD (L2Y54_00375): F0F1 ATP synthase subunit beta [K02112; EC 7.1.2.2, 7.2.2.1]
  atpD (L2Y54_09330): F0F1 ATP synthase subunit beta [K02112; EC 7.1.2.2, 7.2.2.1]
  L2Y54_00390: F0F1 ATP synthase subunit delta [K02113]
  L2Y54_00370: F0F1 ATP synthase subunit epsilon [K02114]
  L2Y54_09325: F0F1 ATP synthase subunit epsilon [K02114]
  atpG (L2Y54_00380): F0F1 ATP synthase subunit gamma [K02115]
  L2Y54_09290: F0F1 ATP synthase subunit gamma [K02115]
  L2Y54_00115: cytochrome c oxidase assembly protein [K02258]
  L2Y54_00105: cytochrome c oxidase subunit 1 [K02274; EC 7.1.1.9]
  coxB (L2Y54_00100): cytochrome c oxidase subunit II [K02275; EC 7.1.1.9]
  L2Y54_00120: cytochrome c oxidase subunit 3 [K02276; EC 7.1.1.9]
  L2Y54_05310: oxidoreductase [K02641; EC 1.18.1.2]
  waaF (L2Y54_04995): lipopolysaccharide heptosyltransferase II [K02843; EC 2.4.99.24]
  L2Y54_10635: glycosyltransferase family 9 protein [K02849; EC 2.4.99.25]
  L2Y54_09055: penicillin-binding protein 2 [K03587; EC 3.4.16.4]
  mtgA (L2Y54_18975): monofunctional biosynthetic peptidoglycan transglycosylase [K03814; EC 2.4.99.28]
  L2Y54_05360: NAD(P)/FAD-dependent oxidoreductase [K03885; EC 1.6.5.9]
  mrcB (L2Y54_10880): penicillin-binding protein 1B [K05365; EC 2.4.99.28, 3.4.16.4]
  L2Y54_17365: penicillin-binding protein 1A [K05366; EC 2.4.99.28, 3.4.16.4]
  pbpC (L2Y54_18720): penicillin-binding protein 1C [K05367; EC 2.4.99.28]
  mrdA (L2Y54_06335): penicillin-binding protein 2 [K05515; EC 3.4.16.4]
  L2Y54_06355: D-alanyl-D-alanine carboxypeptidase [K07258; EC 3.4.16.4]
  L2Y54_02315: D-alanyl-D-alanine carboxypeptidase [K07259; EC 3.4.16.4, 3.4.21.-]
  dacB (L2Y54_07205): D-alanyl-D-alanine carboxypeptidase/D-alanyl-D-alanine-endopeptidase [K07259; EC 3.4.16.4, 3.4.21.-]
  L2Y54_20130: SCP2 sterol-binding domain-containing protein [K24843]

Modules complete in this genome:
  Valine/isoleucine biosynthesis, pyruvate => valine / 2-oxobutanoate => isoleucine (M00019)
  Shikimate pathway, phosphoenolpyruvate + erythrose-4P => chorismate (M00022)
  Tryptophan biosynthesis, chorismate => tryptophan (M00023)
  Riboflavin biosynthesis, plants and bacteria, GTP => riboflavin/FMN/FAD (M00125)
  Histidine biosynthesis, PRPP => histidine (M00026)
  Ornithine biosynthesis, glutamate => ornithine (M00028)
  De novo purine biosynthesis, PRPP + glutamine => IMP (M00048)
  Adenine ribonucleotide biosynthesis, IMP => ADP,ATP (M00049)
  Guanine ribonucleotide biosynthesis, IMP => GDP,GTP (M00050)
  Pyrimidine ribonucleotide biosynthesis, UMP => UDP/UTP,CDP/CTP (M00052)
  Cytochrome c oxidase, cbb3-type (M00156)
  Deoxyribonucleotide biosynthesis, ADP/GDP/CDP/UDP => dATP/dGTP/dCTP/dUTP (M00053)
  beta-Oxidation, acyl-CoA synthesis (M00086)
  CMP-KDO biosynthesis, ribulose-5P => CMP-KDO (M00063)
  NADH:quinone oxidoreductase, prokaryotes (M00144)
  Succinate dehydrogenase, prokaryotes (M00149)
  Citrate cycle, first carbon oxidation, oxaloacetate => 2-oxoglutarate (M00010)
  Citrate cycle, second carbon oxidation, 2-oxoglutarate => oxaloacetate (M00011)
  Glycolysis, core module involving three-carbon compounds (M00002)
  Pentose phosphate pathway (Pentose phosphate cycle) (M00004)
  PRPP biosynthesis, ribose-5P => PRPP (M00005)
  Pentose phosphate pathway, oxidative phase, glucose-6P => ribulose-5P (M00006)
  Glycolysis (Embden-Meyerhof pathway), glucose => pyruvate (M00001)
  NAD biosynthesis, aspartate => quinolinate => NAD (M00115)
  Glutathione biosynthesis, glutamate => glutathione (M00118)
  Pentose phosphate pathway, non-oxidative phase, fructose-6P => ribose-5P (M00007)
  Citrate cycle (TCA cycle, Krebs cycle) (M00009)
  Proline biosynthesis, glutamate => proline (M00015)
  Lysine biosynthesis, succinyl-DAP pathway, aspartate => lysine (M00016)
  Threonine biosynthesis, aspartate => homoserine => threonine (M00018)
  Coenzyme A biosynthesis, pantothenate => CoA (M00120)
  Heme biosynthesis, plants and bacteria, glutamate => heme (M00121)
  Cobalamin biosynthesis, cobyrinate a,c-diamide => cobalamin (M00122)
  Cytochrome bc1 complex respiratory unit (M00151)
  Cytochrome c oxidase, prokaryotes (M00155)
  UDP-Glc biosynthesis, Glc => UDP-Glc (M00549)
  Glycine cleavage system (M00621)
  Assimilatory nitrate reduction, nitrate => ammonia (M00531)
  Sulfur oxidation, SOX system, thiosulfate => sulfate (M00595)
  Isoleucine biosynthesis, threonine => 2-oxobutanoate => isoleucine (M00570)
  Pimeloyl-ACP biosynthesis, BioC-BioH pathway, malonyl-ACP => pimeloyl-ACP (M00572)
  F-type ATPase, prokaryotes and chloroplasts (M00157)
  Phosphate acetyltransferase-acetate kinase pathway, acetyl-CoA => acetate (M00579)
  Leucine biosynthesis, 2-oxoisovalerate => 2-oxoisocaproate (M00432)
  Fatty acid biosynthesis, initiation (M00082)
  Fatty acid biosynthesis, elongation (M00083)
  Dissimilatory sulfate reduction, sulfate => H2S (M00596)
  Pyruvate oxidation, pyruvate => acetyl-CoA (M00307)
  Phosphatidylcholine (PC) biosynthesis, PE => PC (M00091)
  Phosphatidylethanolamine (PE) biosynthesis, PA => PS => PE (M00093)
  CAM (Crassulacean acid metabolism), light (M00169)
  Arginine biosynthesis, ornithine => arginine (M00844)
  Siroheme biosynthesis, glutamyl-tRNA => siroheme (M00846)
  dTDP-L-Rha biosynthesis, Glc-1P => dTDP-L-Rha (M00793)
  Glycogen biosynthesis, glucose-1P => glycogen/starch (M00854)
  Lipoic acid biosynthesis, plants and bacteria, octanoyl-ACP => dihydrolipoyl-E2/H (M00881)
  Molybdenum cofactor biosynthesis, GTP => molybdenum cofactor (M00880)
  Pyrimidine deoxyribonucleotide biosynthesis, UDP => dTTP (M00938)
  UDP-L-FucNAc biosynthesis, UDP-GlcNAc => UDP-L-FucNAc (M00923)
  UDP-GlcNAc biosynthesis, prokaryotes, Fru-6P => UDP-GlcNAc (M00909)
  UDP-MurNAc biosynthesis, Fru-6P => UDP-MurNAc (M00995)
  GDP-L-Fuc biosynthesis, GDP-Man => GDP-L-Fuc (M01016)
  UDP-GalNAcA biosynthesis, UDP-GlcNAc => UDP-GalNAcA (M01036)
  PreQ1 biosynthesis, GTP => 7-Aminomethyl-7-deazaguanine (M00988)
  UDP-GlcA/GalA biosynthesis, UDP-Glc => UDP-GlcA => UDP-GalA (M00999)
  GDP-D-Rha4N biosynthesis, Fru-6P => GDP-D-Rha4N (M01006)
  Methylcitrate cycle (M00982)
  GDP-Man biosynthesis, Fru-6P => GDP-Man (M01000)
  GDP-6-deoxy-Tal biosynthesis, GDP-Man => GDP-6-deoxy-Tal (M01019)

Related pathways:
  Glycolysis / Gluconeogenesis; Citrate cycle (TCA cycle); Pentose phosphate pathway; Pentose and glucuronate interconversions; Fructose and mannose metabolism; Galactose metabolism; Ascorbate and aldarate metabolism; Fatty acid biosynthesis; Fatty acid degradation; Ubiquinone and other terpenoid-quinone biosynthesis; Oxidative phosphorylation; Arginine biosynthesis; Purine metabolism; Pyrimidine metabolism; Alanine, aspartate and glutamate metabolism; Glycine, serine and threonine metabolism; Monobactam biosynthesis; Cysteine and methionine metabolism; Valine, leucine and isoleucine degradation; Valine, leucine and isoleucine biosynthesis; Lysine biosynthesis; Lysine degradation; Arginine and proline metabolism; Carbapenem biosynthesis; Histidine metabolism; Tyrosine metabolism; Phenylalanine metabolism; Benzoate degradation; Tryptophan metabolism; Phenylalanine, tyrosine and tryptophan biosynthesis; Novobiocin biosynthesis; beta-Alanine metabolism; Taurine and hypotaurine metabolism; Selenocompound metabolism; Cyanoamino acid metabolism; D-Amino acid metabolism; Glutathione metabolism; Starch and sucrose metabolism; Amino sugar and nucleotide sugar metabolism; Streptomycin biosynthesis; Polyketide sugar unit biosynthesis; Acarbose and validamycin biosynthesis; Lipopolysaccharide biosynthesis; O-Antigen nucleotide sugar biosynthesis; O-Antigen repeat unit biosynthesis; Exopolysaccharide biosynthesis; Peptidoglycan biosynthesis; Teichoic acid biosynthesis; Glycerolipid metabolism; Inositol phosphate metabolism; Glycerophospholipid metabolism; alpha-Linolenic acid metabolism; Pyruvate metabolism; Glyoxylate and dicarboxylate metabolism; Nitrotoluene degradation; Propanoate metabolism; Butanoate metabolism; C5-Branched dibasic acid metabolism; One carbon pool by folate; Methane metabolism; Carbon fixation by Calvin cycle; Other carbon fixation pathways; Thiamine metabolism; Riboflavin metabolism; Vitamin B6 metabolism; Nicotinate and nicotinamide metabolism; Pantothenate and CoA biosynthesis; Biotin metabolism; Lipoic acid metabolism; Folate biosynthesis; Porphyrin metabolism; Terpenoid backbone biosynthesis; Pinene, camphor and geraniol degradation; Nitrogen metabolism; Sulfur metabolism; Biosynthesis of various plant secondary metabolites; Biosynthesis of unsaturated fatty acids; Biosynthesis of vancomycin group antibiotics
